Gut microbiome atlas model msp_0343: Glycerophospholipid metabolism
Organism: [Clostridium] sp. CAG:413 (metagenomic species pangenome msp_0343)
12 reactions.
The model file names no subsystems; reactions are grouped by the subsystem or pathway that their identifiers have in BiGG, VMH, KEGG or MetaCyc, so a group may be only a fragment of its pathway.

1. sn-Glycero-3-phosphocholine glycerophosphohydrolase (rxn00758), EC 3.1.4.2, 3.1.4.46
   H2O + Glycerophosphocholine → Glycerol-3-phosphate + Choline  (cytosol)

2. sn-Glycerol-3-phosphate:(acceptor) 2-oxidoreductase (rxn00616), EC 1.1.99.5
   FAD + Glycerol-3-phosphate ⇌ Glycerone-phosphate + FADH2  (cytosol)

3. sn-Glycerol-3-phosphate:NADP+ 2-oxidoreductase (rxn00612), EC 1.1.1.261, 1.1.1.94
   NADPH + H+ + Glycerone-phosphate → NADP + Glycerol-3-phosphate  (cytosol)

4. CDPdiacylglycerol:sn-glycerol-3-phosphate 3-phosphatidyltransferase (rxn06045), EC 2.7.8.5
   Glycerol-3-phosphate + CDP-diacylglycerol → CMP + Phosphatidylglycerophosphate  (cytosol)

5. Phosphatidylglycerophosphate phosphohydrolase (rxn06080), EC 3.1.3.27
   H2O + Phosphatidylglycerophosphate → Phosphate + H+ + Phosphatidylglycerol  (cytosol)

6. rxn06081, EC 2.7.8.-
   CDP-diacylglycerol + Phosphatidylglycerol → CMP + Cardiolipin  (cytosol)

7. sn-Glycero-3-phosphoethanolamine glycerophosphohydrolase (rxn01073), EC 3.1.4.2, 3.1.4.46
   H2O + Glycerophosphoethanolamine → Glycerol-3-phosphate + Aminoethanol  (cytosol)

8. Ethanolamine ammonia-lyase (rxn00539), EC 4.3.1.7
   Aminoethanol → NH3 + Acetaldehyde  (cytosol)

9. CTP:phosphatidate cytidyltransferase (rxn06043), EC 2.7.7.41
   CTP + 1,2-diacyl-sn-glycerol 3-phosphate ⇌ PPi + CDP-diacylglycerol  (cytosol)

10. S-Adenosyl-L-methionine:phosphatidyl-N-methylethanolamine (rxn05970), EC 2.1.1.71
   S-Adenosyl-homocysteine + H+ + Lecithin → S-Adenosyl-L-methionine + Phosphatidyl-N-dimethylethanolamine  (cytosol)

11. S-Adenosyl-L-methionine:phosphatidylethanolamine N-methyltransferase (rxn06091), EC 2.1.1.17
   S-Adenosyl-L-methionine + Phosphatidylethanolamine → S-Adenosyl-homocysteine + H+ + Phosphatidyl-N-methylethanolamine  (cytosol)

12. S-Adenosyl-L-methionine:phosphatidyl-N-methylethanolamine (rxn06376), EC 2.1.1.71
   S-Adenosyl-L-methionine + Phosphatidyl-N-methylethanolamine ⇌ S-Adenosyl-homocysteine + Phosphatidyl-N-dimethylethanolamine  (cytosol)